Gordonibacter pamelaeae 7-10-1-bT, DSM 19378 (opencobra/cobratoolbox), a genome-scale metabolic model of Gordonibacter pamelaeae: subsystems with one or two reactions

Tyrosine metabolism
- 5-Carboxy-2-oxohept-3-enedioate + H+ => 2-Hydroxyhepta-2-4-dienedioate + CO2 in the cytosol. 5 carboxy 2 oxohept 3 enedioate decarboxylation, encoded by 657308.3.peg.694.
- 2-Oxoglutarate + L-tyrosine <=> 3-(4-hydroxyphenyl)pyruvate + L-glutamate(1-) in the cytosol. Tyrosine Transaminase (EC 2.6.1.1, 2.6.1.5, 2.6.1.57), encoded by 657308.3.peg.2640.

Tropane, piperidine and pyridine alkaloid biosynthesis
- L-allysine => H2O + H+ + 1-piperideine-6-carboxylate in the cytosol. 2-Aminoadipate 6-semialdehyde (EC 1.2.1.31, 1.4.1.18), no gene assigned.

Pentose and glucuronate interconversions
- L-arabinitol + NADP+ <=> L-arabinose + H+ + NADPH in the cytosol. L-arabinitol:NADP oxidoreductase, encoded by 657308.3.peg.2341.
- H2O + 2 NAD+ + UDPglucose <=> 3 H+ + 2 NADH + UDP-D-glucuronate in the cytosol. UDPglucoseNAD+ oxidoreductase, encoded by 657308.3.peg.1312 or 657308.3.peg.1623 or 657308.3.peg.443.

beta-Alanine metabolism
- 4-Aminobutanal + H2O + NAD+ => 4-Aminobutanoate + 2 H+ + NADH in the cytosol. Aminobutyraldehyde Dehydrogenase (EC 1.2.1.-, 1.2.1.19, 1.2.1.3), encoded by 657308.3.peg.358 or 657308.3.peg.461.
- 4-Aminobutanal + H2O + NADP+ <=> 4-Aminobutanoate + 2 H+ + NADPH in the cytosol. 4-Aminobutyraldehyde:nad[c]+ oxidoreductase, encoded by 657308.3.peg.358 or 657308.3.peg.461.

Butanoate metabolism
- crotonoyl-CoA(4-) + H+ + NADH <=> Butanoyl-CoA + NAD+ in the cytosol. acyl-CoA dehydrogenase (butanoyl-CoA) (EC 1.3.1.44, 1.3.1.9, 1.3.99.2), encoded by 657308.3.peg.1999.

Fatty acid oxidation
- acyl carrier protein + Acetyl-CoA <=> Acetyl-ACP + CoA in the cytosol. Acetyl Coenzyme A Acp Transacylase (EC 2.3.1.-, 2.3.1.179, 2.3.1.180), encoded by 657308.3.peg.1118 and 657308.3.peg.1741.
- acyl carrier protein + Malonyl-CoA <=> CoA + Malonyl-[acyl-carrier protein] in the cytosol. Malonyl Coenzyme A-Acp Transacylase (EC 2.3.1.-, 2.3.1.0, 2.3.1.39), no gene assigned.

Glutathione metabolism
- L-cysteinylglycine + H2O => L-cysteine + Glycine in the cytosol. Alanyl Aminopeptidase (Cys-Gly) (EC 3.4.11.1, 3.4.11.2, 3.4.11.23), encoded by 657308.3.peg.1139 or 657308.3.peg.1296 or 657308.3.peg.1657 or 657308.3.peg.577.

Biotin metabolism
- Biotinyl-5-AMP + Diphosphate => ATP + Biotin + H+ in the cytosol. biotin-[acetyl-CoA-carboxylase] ligase, irreversible, encoded by 657308.3.peg.477.
- Holocarboxylase (biotin covalent bound to Lys residue of apoC) + ATP + Bicarbonate => ADP + Carboxybiotin-carboxyl-carrier protein + H+ + phosphate in the cytosol. biotin-carboxyl-carrier-protein:carbon-dioxide ligase (ADP-forming), encoded by 657308.3.peg.2074 and 657308.3.peg.2075 and 657308.3.peg.342 and 657308.3.peg.477.

Cholesterol metabolism
- Dimethylallyl diphosphate + Isopentenyl diphosphate => Geranyl diphosphate + Diphosphate in the cytosol. Dimethylallyltranstransferase (EC 2.5.1.1), encoded by 657308.3.peg.1096.
- Geranyl diphosphate + Isopentenyl diphosphate => Farnesyl diphosphate + Diphosphate in the cytosol. Geranyltranstransferase (EC 2.5.1.10), encoded by 657308.3.peg.1096.

Fructose and mannose metabolism
- D-Fructose 1-phosphate <=> Dihydroxyacetone phosphate + D-Glyceraldehyde in the cytosol. D-Fructose 1-Phosphate D-Glyceraldehyde-3-Phosphate-Lyase (EC 4.1.2.13), encoded by 657308.3.peg.2521.
- L-Rhamnulose 1-phosphate <=> Dihydroxyacetone phosphate + (S)-lactaldehyde in the cytosol. Rhamnulose-1-phosphate aldolase (EC 4.1.2.19), encoded by 657308.3.peg.2611.

Galactose metabolism
- D-Glucose 1-phosphate + H+ + UTP <=> Diphosphate + UDPglucose in the cytosol. UTP-Glucose-1-Phosphate Uridylyltransferase, encoded by 657308.3.peg.413.
- UDPglucose <=> UDP-D-galactose(2-) in the cytosol. UDPglucose 4-Epimerase (EC 5.1.3.2), encoded by 657308.3.peg.940.

tRNA Charging
- L-Glutamyl-tRNA(Glu) + H+ + NADPH => L-Glutamate 1-semialdehyde + NADP+ + tRNA (Glu) in the cytosol. glutamyl-tRNA reductase (EC 1.2.1.70), encoded by 657308.3.peg.1230.
- ATP + L-glutamate(1-) + tRNA (Glu) => AMP + L-Glutamyl-tRNA(Glu) + Diphosphate in the cytosol. Glutamyl-tRNA synthetase (EC 6.1.1, 6.1.1.17, 6.1.1.24), encoded by 657308.3.peg.1874.

Tetrahydrobiopterin metabolism
- GTP + H2O => 7,8-dihydroneopterin 3-triphosphate(4-) + Formate + H+ in the cytosol. GTP Cyclohydrolase I (EC 3.5.4.16), encoded by 657308.3.peg.2220.

Miscellaneous
- CO2 + H2O <=> H+ + Bicarbonate in the cytosol. Carboxylic Acid Dissociation, encoded by 657308.3.peg.635.

Benzoate degradation
- cis,cis-Muconate + H+ <=> mucolactone in the cytosol. muconate cycloisomerase (EC 5.5.1.1), encoded by 657308.3.peg.2150.

Oxidative phosphorylation
- H2O + Diphosphate => H+ + 2 phosphate in the cytosol. Inorganic Diphosphatase (EC 3.6.1.1), encoded by 657308.3.peg.2821.

ROS detoxification
- Hydrogen peroxide + Reduced thioredoxin => 2 H2O + Oxidized thioredoxin in the cytosol. hydrogen peroxide reductase (thioredoxin) (EC 1.11.1.15, 1.11.1.16), encoded by 657308.3.peg.2412.
- 2 Hydrogen peroxide => 2 H2O + O2 in the cytosol. Hydrogen-Peroxide:Hydrogen-Peroxide Oxidoreductase Ec:1.11.1.6, encoded by 657308.3.peg.753.

Tryptophan metabolism
- 2-Oxoglutarate + L-tryptophan <=> L-glutamate(1-) + Indolepyruvate in the cytosol. tryptophan transaminase (EC 2.6.1.27), encoded by 657308.3.peg.2640.